Glyoxylate and dicarboxylate metabolism in Liquorilactobacillus oeni DSM 19972
Subsystem of Lactobacillus oeni DSM 19972 (Tjmoutinho/Lactobacillus), a genome-scale metabolic model of Liquorilactobacillus oeni DSM 19972. It holds 3 reactions and 2 genes.
The model file names no subsystems; reactions are grouped by the subsystem or pathway that their identifiers have in BiGG, VMH, KEGG or MetaCyc, so a group may be only a fragment of its pathway.

1. (R)-Glycerate:NAD+ oxidoreductase (rxn01280_c), EC 1.1.1.60
   NAD + Glycerate <=> NADH + H+ + Tartronate semialdehyde  (cytosol)
   Genes: 1423777_._3_._peg_._726 or 1423777_._3_._peg_._726

2. (R)-Glycerate:NADP+ oxidoreductase (rxn01281_c), EC 1.1.1.60
   NADP + Glycerate <=> NADPH + H+ + Tartronate semialdehyde  (cytosol)
   Genes: 1423777_._3_._peg_._726 or 1423777_._3_._peg_._726

3. glycine synthase (rxn00908_c), EC 1.4.4.2, 1.8.1.4, 2.1.2.10
   NAD + Glycine + Tetrahydrofolate <=> NADH + CO2 + NH3 + 5-10-Methylenetetrahydrofolate  (cytosol)
   Genes: 1423777_._3_._peg_._1225